BiGGr 562_60434, a genome-scale metabolic model of Escherichia coli (genome 562.60434): subsystems with one or two reactions
The model file names no subsystems; reactions are grouped by the subsystem or pathway that their identifiers have in BiGG, VMH, KEGG or MetaCyc, so a group may be only a fragment of its pathway.

- H2O + diphosphate(3-) -> hydron + 2 phosphate in the cytosol. inorganic diphosphatase, encoded by OFBADNDM_02021 or OFBADNDM_01743 or OFBADNDM_03758.
Subsystem: Inorganic polyphosphates metabolism

- (S)-malate(2-) + NAD(1-) <-> hydron + NADH(2-) + oxaloacetate(2-) in the cytosol. malate dehydrogenase (EC 1.1.1.299, 1.1.1.37), encoded by OFBADNDM_02586.
Subsystem: Vitamins & Cofactor Biosynthesis

- H2O + NAD(1-) -> adenosine 5'-monophosphate(2-) + 2 hydron + NMN(-) in the cytosol. NAD diphosphatase (EC 3.6.1.22, 3.6.1.9), encoded by OFBADNDM_03416 or OFBADNDM_01674.
Subsystem: Nicotinate and nicotinamide metabolism

- phosphonatoenolpyruvate + UDP-N-acetyl-alpha-D-glucosamine(2-) -> phosphate + UDP-N-acetyl-3-O-(1-carboxylatovinyl)-alpha-D-glucosamine(3-) in the cytosol. UDP-N-acetylglucosamine 1-carboxyvinyltransferase, encoded by OFBADNDM_02547.
Subsystem: Cell Wall/Membrane/Envelope Metabolism

- 2-amino-6-(hydroxymethyl)-7,8-dihydropteridin-4-ol + ATP(4-) -> (2-amino-4-hydroxy-7,8-dihydropteridin-6-yl)methyl diphosphate(3-) + adenosine 5'-monophosphate(2-) + hydron in the cytosol. 6-hydroxymethyl-dihydropterin pyrophosphokinase, encoded by OFBADNDM_04150.
Subsystem: Folate biosynthesis

- 2 H2O + dioxygen + 7H-purine-2,6,8-triol -> 1-(5-hydroxy-2-oxo-2,3-dihydroimidazol-4-yl)urea + CO2 + hydrogen peroxide in the cytosol. uricase (EC 1.7.3.3), no gene assigned.
Subsystem: Nucleotides and nucleic acids

- ATP(4-) + D-tagatopyranose 1-phosphate(2-) -> ADP(3-) + hydron + D-tagatofuranose 1,6-bisphosphate(4-) in the cytosol. Phosphofructokinase, encoded by OFBADNDM_03329.
Subsystem: Carbohydrate Metabolism

- L-aspartate(1-) + carbamoyl phosphate(2-) -> N-carbamoyl-L-aspartate(2-) + hydron + phosphate in the cytosol. aspartate carbamoyltransferase (EC 2.1.3.2), encoded by (OFBADNDM_03776 and OFBADNDM_03777) or OFBADNDM_03777.
Subsystem: Pyrimidine metabolism

- H2O + O-phosphonato-L-homoserine(2-) -> phosphate + L-threonine zwitterion in the cytosol. threonine synthase, encoded by OFBADNDM_04011.
- H2O + L-histidinol phosphate(1-) -> L-histidinol(1+) + phosphate in the cytosol. histidinol-phosphatase, encoded by OFBADNDM_01309.
Subsystem: Amino Acid Metabolism

- betaine aldehyde + H2O + NAD(1-) -> glycine betaine + 2 hydron + NADH(2-) in the cytosol. betaine-aldehyde dehydrogenase (EC 1.2.1.8), encoded by OFBADNDM_04314.
Subsystem: Glycine, serine and threonine metabolism

- betaine aldehyde + H2O + NADP(3-) -> glycine betaine + 2 hydron + NADPH(4-) in the cytosol. betaine-aldehyde dehydrogenase (EC 1.2.1.8), encoded by OFBADNDM_04314.
Subsystem: Alternate Carbon and Nitrogen source, Amines and Polyamines Metabolism

- H2O + melibiose -> alpha-D-galactose + D-glucopyranose in the cytosol. a-galactosidase (melibiose) (EC 3.2.1.20, 3.2.1.22), encoded by OFBADNDM_03571.
Subsystem: Galactose metabolism

- H2O + 1-(5-phosphonato-beta-D-ribosyl)-5'-AMP(4-) -> 1-(5-phospho-beta-D-ribosyl)-5-[(5-phospho-beta-D-ribosylamino)methylideneamino]imidazole-4-carboxamide(4-) in the cytosol. phosphoribosyl-AMP cyclohydrolase (EC 3.5.4.19), encoded by OFBADNDM_01313.
Subsystem: Amino acids and related molecules

- 2 hydrogen peroxide -> 2 H2O + dioxygen in the cytosol. catalase (EC 1.11.1.21, 1.11.1.6), encoded by OFBADNDM_00307 or OFBADNDM_03360.
Subsystem: ROS Detoxification

- choline + NAD(1-) -> betaine aldehyde + hydron + NADH(2-) in the cytosol. choline dehydrogenase (EC 1.1.1, 1.1.1.1), encoded by OFBADNDM_04313.
Subsystem: Other Amino Acid Metabolism

- ATP(4-) + D-gluconate -> 6-phosphonatooxy-D-gluconate + ADP(3-) + hydron in the cytosol. gluconokinase (EC 2.7.1.12), encoded by OFBADNDM_02796 or OFBADNDM_03798.
- 2-hydroxy-3-oxopropanoate + hydron + NADH(2-) <-> D-glycerate + NAD(1-) in the cytosol. tartronate semialdehyde reductase (EC 1.1.1, 1.1.1.60), encoded by OFBADNDM_04495 or OFBADNDM_02487.
Subsystem: Carbohydrates and related molecules

- trans-aconitate(3-) + (S)-S-adenosyl-L-methionine -> (2E)-3-(methoxycarbonyl)pent-2-enedioate(2-) + S-adenosyl-L-homocysteine zwitterion in the cytosol. Trans-aconitate methyltransferase (EC 2.1.1.144), encoded by OFBADNDM_00488.
- trans-aconitate(3-) <-> cis-aconitate(3-) in the cytosol. aconitate isomerase (spontaneous) (EC 5.3.3.7), spontaneous (no gene).
Subsystem: Alternate Carbon

- ATP(4-) + H2O -> ADP(3-) + hydron + phosphate in the cytosol. ATP maintenance requirement (EC 3.6.1.15, 3.6.1.3, 3.6.1.5), no gene assigned.
Subsystem: Biomass and maintenance functions

- 2 glutathionate(1-) + hydrogen peroxide -> glutathione disulfide(2-) + 2 H2O in the cytosol. glutathione peridoxase (EC 1.11.1.9), encoded by OFBADNDM_00327.
Subsystem: Glutathione metabolism

- NADP(3-) + pyridoxine -> hydron + NADPH(4-) + pyridoxal in the cytosol. Pyridoxine:NADP+4-oxidoreductase (EC 1.1.1.65), encoded by OFBADNDM_00585.
Subsystem: Vitamin B6 metabolism

- coenzyme A(4-) + 3-oxoadipyl-CoA(5-) -> acetyl-CoA(4-) + succinyl-CoA(5-) in the cytosol. 3-oxoadipyl-CoA thiolase (EC 2.3.1.16, 2.3.1.174), encoded by GAP.
Subsystem: Benzoate degradation